Biosynthesis of secondary metabolites - Arachidicoccus terrestris (part 2 of 2)
KEGG pathway atee01110
Organism: Arachidicoccus terrestris (Prokaryotes > Bacteria > Bacteroidota > Arachidicoccus)
Derived from the reference map by orthology, which does not show that the pathway is active here.

## Further reactions
  L-Aspartate <=> Oxaloacetate. L-Aspartate + 2-Oxoglutarate <=> Oxaloacetate + L-Glutamate (R00355, EC 2.6.1.1). Catalysed by aspartate aminotransferase: K9M52_08760, K9M52_16550.
  Oxaloacetate <=> Phosphoenolpyruvate. ATP + Oxaloacetate <=> ADP + Phosphoenolpyruvate + CO2 (R00341, EC 4.1.1.49). Catalysed by phosphoenolpyruvate carboxykinase (ATP): pckA (K9M52_13445).
  Pyruvate <=> Phosphoenolpyruvate. ATP + Pyruvate + H2O <=> AMP + Phosphoenolpyruvate + Orthophosphate (R00199, EC 2.7.9.2). Catalysed by pyruvate, water dikinase: ppsA (K9M52_01155).
  Pyruvate <=> Phosphoenolpyruvate. ATP + Pyruvate <=> ADP + Phosphoenolpyruvate (R00200, EC 2.7.1.40). Catalysed by pyruvate kinase: pyk (K9M52_13665).
  Pyruvate <=> Acetyl-CoA. Pyruvate + CoA + NAD+ <=> Acetyl-CoA + CO2 + NADH + H+ (R00209, EC 1.2.1.104). Catalysed by pyruvate dehydrogenase E1 component subunit alpha: pdhA (K9M52_17265); pyruvate dehydrogenase E1 component subunit beta: K9M52_15000; dihydrolipoyl dehydrogenase: lpdA; pyruvate dehydrogenase E2 component (dihydrolipoyllysine-residue acetyltransferase): K9M52_12385.
  4-Coumarate <=> 4-Hydroxystyrene. 4-Coumarate <=> 4-Hydroxystyrene + CO2 (R02952, EC 4.1.1.102). Catalysed by flavin prenyltransferase: K9M52_05950.
  Sinapyl alcohol <=> Syringyl lignin (R03919, EC 1.11.1.21). Catalysed by catalase-peroxidase: katG (K9M52_10845).
  L-Tyrosine <=> 3-(4-Hydroxyphenyl)pyruvate. L-Tyrosine + 2-Oxoglutarate <=> 3-(4-Hydroxyphenyl)pyruvate + L-Glutamate (R00734, EC 2.6.1.1, 2.6.1.9). Catalysed by aspartate aminotransferase: K9M52_08760, K9M52_16550; histidinol-phosphate aminotransferase: hisC.
  Coniferyl alcohol <=> Guaiacyl lignin (R02596, EC 1.11.1.21). Catalysed by catalase-peroxidase: katG.
  4-Coumaryl alcohol <=> p-Hydroxyphenyl lignin (R04007, EC 1.11.1.21). Catalysed by catalase-peroxidase: katG.
  Dimethylallyl diphosphate <=> tRNA containing 6-isopentenyladenosine. Dimethylallyl diphosphate + tRNA adenine <=> Diphosphate + tRNA containing 6-isopentenyladenosine (R01122, EC 2.5.1.75). Catalysed by tRNA dimethylallyltransferase: miaA (K9M52_13425).
  Dimethylallyl diphosphate <=> 1-Hydroxy-2-methyl-2-butenyl 4-diphosphate. Dimethylallyl diphosphate + 2 Oxidized ferredoxin + H2O <=> 1-Hydroxy-2-methyl-2-butenyl 4-diphosphate + 2 Reduced ferredoxin + 2 H+ (R08210, EC 1.17.7.4). Catalysed by 4-hydroxy-3-methylbut-2-en-1-yl diphosphate reductase: K9M52_16440.
  Chorismate <=> 3-[(1-Carboxyvinyl)oxy]benzoate. Chorismate <=> 3-[(1-Carboxyvinyl)oxy]benzoate + H2O (R10666, EC 4.2.1.151). Catalysed by chorismate dehydratase: K9M52_02750.
  3-[(1-Carboxyvinyl)oxy]benzoate <=> 6-Amino-6-deoxyfutalosine. S-Adenosyl-L-methionine + 3-[(1-Carboxyvinyl)oxy]benzoate + H2O <=> 6-Amino-6-deoxyfutalosine + L-Methionine + HCO3- (R10667, EC 2.5.1.120). Catalysed by aminodeoxyfutalosine synthase: mqnE (K9M52_12630).
  Dehypoxanthine futalosine <=> Cyclic dehypoxanthine futalosine. Dehypoxanthine futalosine + S-Adenosyl-L-methionine <=> Cyclic dehypoxanthine futalosine + 5'-Deoxyadenosine + L-Methionine (R08588, EC 1.21.98.1). Catalysed by cyclic dehypoxanthinyl futalosine synthase: mqnC (K9M52_16900).
  Cyclic dehypoxanthine futalosine <=> 1,4-Dihydroxy-6-naphthoate. Cyclic dehypoxanthine futalosine <=> 1,4-Dihydroxy-6-naphthoate + Glycerone (R08589, EC 4.1.99.29). Catalysed by 5,8-dihydroxy-2-naphthoate synthase: K9M52_09635.
  Menaquinone <=> Menaquinol. Menaquinone + H+ + NADH <=> Menaquinol + NAD+ (R02964, EC 1.6.5.2). Catalysed by NAD(P)H dehydrogenase (quinone): K9M52_16990.
  6-Amino-6-deoxyfutalosine <=> Futalosine. 6-Amino-6-deoxyfutalosine + H2O <=> Futalosine + Ammonia (R10695, EC 3.5.4.40). Catalysed by aminodeoxyfutalosine deaminase: K9M52_09725.
  Futalosine <=> Dehypoxanthine futalosine. Futalosine + H2O <=> Dehypoxanthine futalosine + Hypoxanthine (R08587, EC 3.2.2.26). Catalysed by futalosine hydrolase: mqnB (K9M52_09010).
  Phylloquinol <=> Phylloquinone. Phylloquinone + NADH + H+ <=> Phylloquinol + NAD+ (R03816, EC 1.6.5.2). Catalysed by NAD(P)H dehydrogenase (quinone): K9M52_16990.
  2-Oxoglutarate <=> Succinyl-CoA. 2-Oxoglutarate + CoA + NAD+ <=> Succinyl-CoA + CO2 + NADH + H+ (R08549, EC 1.2.1.105). Catalysed by 2-oxoglutarate dehydrogenase E1 component: K9M52_12795; dihydrolipoyl dehydrogenase: lpdA; 2-oxoglutarate dehydrogenase E2 component (dihydrolipoamide succinyltransferase): odhB (K9M52_12790), K9M52_13350.
  L-Glutamate <=> 2-Oxoglutarate. 2 L-Glutamate + NADP+ <=> L-Glutamine + 2-Oxoglutarate + NADPH + H+ (R00114, EC 1.4.1.13). Catalysed by glutamate synthase (NADPH) large chain: gltB (K9M52_15740); glutamate synthase (NADPH) small chain: K9M52_15735.
  N-Acetyl-L-glutamate <=> N-Acetyl-L-glutamate 5-phosphate. ATP + N-Acetyl-L-glutamate <=> ADP + N-Acetyl-L-glutamate 5-phosphate (R02649, EC 2.7.2.8). Catalysed by acetylglutamate kinase: argB (K9M52_04550).
  Uroporphyrinogen I <=> Coproporphyrinogen I. Uroporphyrinogen I <=> Coproporphyrinogen I + 4 CO2 (R04972, EC 4.1.1.37). Catalysed by uroporphyrinogen decarboxylase: hemE.
  Protoporphyrin <=> Magnesium protoporphyrin. ATP + Protoporphyrin + Magnesium cation + H2O <=> ADP + Orthophosphate + Magnesium protoporphyrin + 2 H+ (R03877, EC 6.6.1.1). Catalysed by magnesium chelatase subunit I: K9M52_13005.
  Heme <=> Heme O. Heme + H2O + trans,trans-Farnesyl diphosphate <=> Heme O + Diphosphate (R07411, EC 2.5.1.141). Catalysed by heme o synthase: cyoE (K9M52_10430).
  Heme O <=> Heme A. Heme O + H2O + 2 Acceptor <=> Heme A + 2 Reduced acceptor (R07412, EC 1.17.99.9). Catalysed by heme a synthase: K9M52_08415.
  3-Phospho-D-glycerate <=> 3-Phospho-D-glyceroyl phosphate. ATP + 3-Phospho-D-glycerate <=> ADP + 3-Phospho-D-glyceroyl phosphate (R01512, EC 2.7.2.3). Catalysed by phosphoglycerate kinase: K9M52_10350.
  3-Phospho-D-glycerate <=> 3-Phosphonooxypyruvate. 3-Phospho-D-glycerate + NAD+ <=> 3-Phosphonooxypyruvate + NADH + H+ (R01513, EC 1.1.1.95). Catalysed by D-3-phosphoglycerate dehydrogenase / 2-oxoglutarate reductase: K9M52_00320, K9M52_09075, serA (K9M52_13450), K9M52_14445.
  L-Serine <=> Pyruvate. L-Serine <=> Pyruvate + Ammonia (R00220, EC 4.3.1.17, 4.3.1.19). Catalysed by L-serine dehydratase: K9M52_08770; threonine dehydratase: ilvA (K9M52_16355).
  O-Phospho-L-serine <=> 3-Phosphonooxypyruvate. O-Phospho-L-serine + 2-Oxoglutarate <=> 3-Phosphonooxypyruvate + L-Glutamate (R04173, EC 2.6.1.52). Catalysed by phosphoserine aminotransferase: serC (K9M52_07320).
  L-Serine <=> L-Cysteine. L-Serine + Hydrogen sulfide <=> L-Cysteine + H2O (R00891, EC 4.2.1.22). Catalysed by cystathionine beta-synthase: K9M52_15065.
  L-Serine <=> L-Cystathionine. L-Serine + L-Homocysteine <=> L-Cystathionine + H2O (R01290, EC 4.2.1.22). Catalysed by cystathionine beta-synthase: K9M52_15065.
  L-Cystathionine <=> L-Homocysteine. L-Cystathionine + H2O <=> L-Homocysteine + Ammonia + Pyruvate (R01286, EC 4.4.1.13). Catalysed by cysteine-S-conjugate beta-lyase: K9M52_17030.
  L-Homocysteine <=> L-Methionine. 5-Methyltetrahydrofolate + L-Homocysteine <=> Tetrahydrofolate + L-Methionine (R00946, EC 2.1.1.13). Catalysed by 5-methyltetrahydrofolate--homocysteine methyltransferase: K9M52_17190, K9M52_17195.
  2-(2'-Methylthio)ethylmalic acid <=> 3-(2'-Methylthio)ethylmalic acid (R08620, EC 4.2.1.170). Catalysed by 3-isopropylmalate/(R)-2-methylmalate dehydratase large subunit: leuC.
  2-Oxo-5-methylthiopentanoic acid <=> Homomethionine. 2-Oxo-5-methylthiopentanoic acid + L-Amino acid <=> Homomethionine + 2-Oxo acid (R08622, EC 2.6.1.-). Catalysed by branched-chain amino acid aminotransferase: K9M52_15035.
  L-Homocysteine <=> L-Methionine. 5-Methyltetrahydropteroyltri-L-glutamate + L-Homocysteine <=> Tetrahydropteroyltri-L-glutamate + L-Methionine (R04405, EC 2.1.1.14). Catalysed by 5-methyltetrahydropteroyltriglutamate--homocysteine methyltransferase: metE (K9M52_12915).
  2-Phospho-D-glycerate <=> Phosphoenolpyruvate. 2-Phospho-D-glycerate <=> Phosphoenolpyruvate + H2O (R00658, EC 4.2.1.11). Catalysed by enolase 1/2/3: eno (K9M52_14555).
  2-Phospho-D-glycerate <=> 3-Phospho-D-glycerate (R01518, EC 5.4.2.12). Catalysed by 2,3-bisphosphoglycerate-independent phosphoglycerate mutase: gpmI (K9M52_04660).
  Ammonia <=> L-Glutamine. L-Glutamine + H2O <=> L-Glutamate + Ammonia (R00256, EC 3.5.1.2, 6.3.5.5). Catalysed by carbamoyl-phosphate synthase large subunit: carB; carbamoyl-phosphate synthase small subunit: carA; phosphoribosylformylglycinamidine synthase subunit PurQ / glutaminase: purQ (K9M52_05620).
  L-Proline <=> (S)-1-Pyrroline-5-carboxylate. L-Proline + NAD+ <=> (S)-1-Pyrroline-5-carboxylate + NADH + H+ (R01248, EC 1.5.1.2). Catalysed by pyrroline-5-carboxylate reductase: proC (K9M52_11155).
  L-Proline <=> (S)-1-Pyrroline-5-carboxylate. L-Proline + NADP+ <=> (S)-1-Pyrroline-5-carboxylate + NADPH + H+ (R01251, EC 1.5.1.2). Catalysed by pyrroline-5-carboxylate reductase: proC.
  L-Proline <=> (S)-1-Pyrroline-5-carboxylate. L-Proline + Quinone <=> (S)-1-Pyrroline-5-carboxylate + Hydroquinone (R01253, EC 1.5.5.2). Catalysed by proline dehydrogenase: K9M52_16625.
  ATP + Glycerol <=> ADP + sn-Glycerol 3-phosphate (R00847, EC 2.7.1.30). Catalysed by glycerol kinase: glpK (K9M52_00765), glpK (K9M52_11075).
  CDP-diacylglycerol <=> Phosphatidylserine. CDP-diacylglycerol + L-Serine <=> CMP + Phosphatidylserine (R01800, EC 2.7.8.8). Catalysed by CDP-diacylglycerol---serine O-phosphatidyltransferase: K9M52_11180.
  Phosphatidylserine <=> Phosphatidylethanolamine. Phosphatidylserine <=> Phosphatidylethanolamine + CO2 (R02055, EC 4.1.1.65). Catalysed by phosphatidylserine decarboxylase: K9M52_09740.
  Phosphatidate <=> CDP-diacylglycerol. CTP + Phosphatidate <=> Diphosphate + CDP-diacylglycerol (R01799, EC 2.7.7.41). Catalysed by phosphatidate cytidylyltransferase: K9M52_09745.
  Phosphatidate <=> 1-Acyl-sn-glycerol 3-phosphate. Phosphatidate + CoA <=> 1-Acyl-sn-glycerol 3-phosphate + Acyl-CoA (R02241, EC 2.3.1.51). Catalysed by 1-acyl-sn-glycerol-3-phosphate acyltransferase: K9M52_02060, K9M52_16875.
  Phosphatidylcholine <=> 1,2-Diacyl-sn-glycerol. Phosphatidylcholine + H2O <=> 1,2-Diacyl-sn-glycerol + Choline phosphate (R01312, EC 3.1.4.3). Catalysed by phospholipase C: K9M52_00270, K9M52_00740, K9M52_01035, K9M52_18380.
  1,2-Diacyl-sn-glycerol <=> Phosphatidate. ATP + 1,2-Diacyl-sn-glycerol <=> ADP + Phosphatidate (R02240, EC 2.7.1.107). Catalysed by diacylglycerol kinase (ATP): K9M52_17440.
  Phosphatidylethanolamine <=> 1,2-Diacyl-sn-glycerol. Phosphatidylethanolamine + H2O <=> 1,2-Diacyl-sn-glycerol + Ethanolamine phosphate (R02052, EC 3.1.4.3). Catalysed by phospholipase C: K9M52_00270, K9M52_00740, K9M52_01035, K9M52_18380.
  ADP <=> ATP. ATP + NDP <=> ADP + Nucleoside triphosphate (R00331, EC 2.7.4.6). Catalysed by nucleoside-diphosphate kinase: K9M52_17315.
  L-Ornithine <=> L-Glutamate 5-semialdehyde. L-Ornithine + 2-Oxoglutarate <=> L-Glutamate 5-semialdehyde + L-Glutamate (R00667, EC 2.6.1.13). Catalysed by ornithine--oxo-acid transaminase: rocD (K9M52_15575).
  N-Acetyl-L-glutamate 5-semialdehyde <=> N-Acetyl-L-glutamate 5-phosphate. N-Acetyl-L-glutamate 5-semialdehyde + Orthophosphate + NADP+ <=> N-Acetyl-L-glutamate 5-phosphate + NADPH + H+ (R03443, EC 1.2.1.38). Catalysed by N-acetyl-gamma-glutamyl-phosphate reductase: argC (K9M52_04565).
  sn-Glycerol 3-phosphate <=> Glycerone phosphate. sn-Glycerol 3-phosphate + NAD+ <=> Glycerone phosphate + NADH + H+ (R00842, EC 1.1.1.94). Catalysed by glycerol-3-phosphate dehydrogenase (NAD(P)+): K9M52_14165.
  sn-Glycerol 3-phosphate <=> Glycerone phosphate. sn-Glycerol 3-phosphate + NADP+ <=> Glycerone phosphate + NADPH + H+ (R00844, EC 1.1.1.94). Catalysed by glycerol-3-phosphate dehydrogenase (NAD(P)+): K9M52_14165.
  sn-Glycerol 3-phosphate <=> Glycerone phosphate. sn-Glycerol 3-phosphate + FAD <=> Glycerone phosphate + FADH2 (R00848, EC 1.1.5.3). Catalysed by glycerol-3-phosphate dehydrogenase: K9M52_00755.
  sn-Glycerol 3-phosphate <=> 1-Acyl-sn-glycerol 3-phosphate. Acyl phosphate + sn-Glycerol 3-phosphate <=> 1-Acyl-sn-glycerol 3-phosphate + Orthophosphate (R12241, EC 2.3.1.275). Catalysed by acyl phosphate:glycerol-3-phosphate acyltransferase: plsY (K9M52_05540).
  D-Ribulose 5-phosphate <=> D-Xylulose 5-phosphate (R01529, EC 5.1.3.1). Catalysed by ribulose-phosphate 3-epimerase: rpe (K9M52_03350).
  2-Polyprenyl-6-methoxy-1,4-benzoquinone <=> 2-Polyprenyl-3-methyl-6-methoxy-1,4-benzoquinone. 2-Polyprenyl-6-methoxy-1,4-benzoquinone + S-Adenosyl-L-methionine <=> 2-Polyprenyl-3-methyl-6-methoxy-1,4-benzoquinone + S-Adenosyl-L-homocysteine (R08774). Catalysed by demethylmenaquinone methyltransferase / 2-methoxy-6-polyprenyl-1,4-benzoquinol methylase: ubiE.
  D-Fructose 6-phosphate <=> D-Fructose 1,6-bisphosphate. ATP + D-Fructose 6-phosphate <=> ADP + D-Fructose 1,6-bisphosphate (R00756, EC 2.7.1.11). Catalysed by 6-phosphofructokinase 1: pfkA (K9M52_13660).
  D-Fructose 1,6-bisphosphate <=> Glycerone phosphate + D-Glyceraldehyde 3-phosphate (R01068, EC 4.1.2.13). Catalysed by fructose-bisphosphate aldolase, class II: fbaA (K9M52_16150).
  D-Glyceraldehyde 3-phosphate <=> Glycerone phosphate (R01015, EC 5.3.1.1). Catalysed by triosephosphate isomerase (TIM): tpiA (K9M52_11665).
  D-Glyceraldehyde 3-phosphate <=> 3-Phospho-D-glyceroyl phosphate. D-Glyceraldehyde 3-phosphate + Orthophosphate + NAD+ <=> 3-Phospho-D-glyceroyl phosphate + NADH + H+ (R01061, EC 1.2.1.12). Catalysed by glyceraldehyde 3-phosphate dehydrogenase (phosphorylating): gap (K9M52_09305).
  D-Glyceraldehyde 3-phosphate + D-Fructose 6-phosphate <=> D-Erythrose 4-phosphate + D-Xylulose 5-phosphate. D-Fructose 6-phosphate + D-Glyceraldehyde 3-phosphate <=> D-Erythrose 4-phosphate + D-Xylulose 5-phosphate (R01067, EC 2.2.1.1). Catalysed by transketolase: tkt (K9M52_02460), K9M52_10335, K9M52_11045, K9M52_11050, K9M52_13535.
  D-Glyceraldehyde 3-phosphate + Sedoheptulose 7-phosphate <=> D-Xylulose 5-phosphate + D-Ribose 5-phosphate. Sedoheptulose 7-phosphate + D-Glyceraldehyde 3-phosphate <=> D-Ribose 5-phosphate + D-Xylulose 5-phosphate (R01641, EC 2.2.1.1). Catalysed by transketolase: tkt, K9M52_10335, K9M52_11045, K9M52_11050, K9M52_13535.
  D-Ribose 5-phosphate <=> 5-Phospho-alpha-D-ribose 1-diphosphate. ATP + D-Ribose 5-phosphate <=> AMP + 5-Phospho-alpha-D-ribose 1-diphosphate (R01049, EC 2.7.6.1). Catalysed by ribose-phosphate pyrophosphokinase: K9M52_05690.
  D-Ribose 5-phosphate <=> D-Ribulose 5-phosphate (R01056, EC 5.3.1.6). Catalysed by ribose 5-phosphate isomerase A: rpiA (K9M52_09735).
  D-Glyceraldehyde 3-phosphate + Sedoheptulose 7-phosphate <=> D-Erythrose 4-phosphate + D-Fructose 6-phosphate. Sedoheptulose 7-phosphate + D-Glyceraldehyde 3-phosphate <=> D-Erythrose 4-phosphate + D-Fructose 6-phosphate (R08575, EC 2.2.1.2). Catalysed by transaldolase: fsa (K9M52_03585).
  D-Fructose 6-phosphate <=> D-Fructose 1,6-bisphosphate. D-Fructose 1,6-bisphosphate + H2O <=> D-Fructose 6-phosphate + Orthophosphate (R00762, EC 3.1.3.11). Catalysed by fructose-1,6-bisphosphatase I: fbp (K9M52_09720).
  L-2-Aminoadipate <=> 2-Oxoadipate. L-2-Aminoadipate + 2-Oxoglutarate <=> 2-Oxoadipate + L-Glutamate (R01939, EC 2.6.1.39). Catalysed by 2-aminoadipate transaminase: K9M52_00510.
  2-Oxoadipate <=> Glutaryl-CoA. 2-Oxoadipate + CoA + NAD+ <=> Glutaryl-CoA + CO2 + NADH + H+ (R01933, EC 1.2.1.-). Catalysed by dihydrolipoyl dehydrogenase: lpdA; 2-oxoglutarate dehydrogenase E2 component (dihydrolipoamide succinyltransferase): odhB, K9M52_13350.
  Indole <=> L-Tryptophan. L-Serine + Indole <=> L-Tryptophan + H2O (R00674, EC 4.2.1.20). Catalysed by tryptophan synthase alpha chain: trpA; tryptophan synthase beta chain: trpB.
  L-Arginine <=> L-Citrulline. L-Arginine + H2O <=> L-Citrulline + Ammonia (R00552, EC 3.5.3.6). Catalysed by arginine deiminase: K9M52_08725.
  L-Arginine <=> Agmatine. L-Arginine <=> Agmatine + CO2 (R00566, EC 4.1.1.19). Catalysed by arginine decarboxylase: K9M52_14930.
  Agmatine <=> Putrescine. Agmatine + H2O <=> Putrescine + Urea (R01157, EC 3.5.3.11). Catalysed by agmatinase: K9M52_14800.
  Prephenate <=> 3-(4-Hydroxyphenyl)pyruvate. Prephenate + NAD+ <=> 3-(4-Hydroxyphenyl)pyruvate + CO2 + NADH + H+ (R01728, EC 1.3.1.12). Catalysed by prephenate dehydrogenase: K9M52_14590.
  Isocitrate <=> Oxalosuccinate. Isocitrate + NADP+ <=> Oxalosuccinate + NADPH + H+ (R01899, EC 1.1.1.42). Catalysed by isocitrate dehydrogenase: K9M52_02645, K9M52_14025.
  Oxalosuccinate <=> 2-Oxoglutarate. Oxalosuccinate <=> 2-Oxoglutarate + CO2 (R00268, EC 1.1.1.42). Catalysed by isocitrate dehydrogenase: K9M52_02645, K9M52_14025.
  (S)-Malate <=> Oxaloacetate. (S)-Malate + Quinone <=> Oxaloacetate + Hydroquinone (R00361, EC 1.1.5.4). Catalysed by malate dehydrogenase (quinone): K9M52_10180.
  (S)-Malate <=> Fumarate. (S)-Malate <=> Fumarate + H2O (R01082, EC 4.2.1.2). Catalysed by fumarate hydratase, class II: fumC (K9M52_13065).
  D-Glucose 1-phosphate <=> alpha-D-Glucose 6-phosphate (R00959, EC 5.4.2.2). Catalysed by phosphoglucomutase: K9M52_14105.
  alpha-D-Glucose 6-phosphate <=> beta-D-Glucose 6-phosphate (R02739, EC 5.3.1.9). Catalysed by glucose-6-phosphate isomerase: pgi (K9M52_14835).
  beta-D-Glucose 6-phosphate <=> D-Glucono-1,5-lactone 6-phosphate. beta-D-Glucose 6-phosphate + NADP+ <=> D-Glucono-1,5-lactone 6-phosphate + NADPH + H+ (R02736, EC 1.1.1.363, 1.1.1.49). Catalysed by glucose-6-phosphate 1-dehydrogenase: zwf (K9M52_17410).
  D-Glucono-1,5-lactone 6-phosphate <=> 6-Phospho-D-gluconate. D-Glucono-1,5-lactone 6-phosphate + H2O <=> 6-Phospho-D-gluconate (R02035, EC 3.1.1.31). Catalysed by 6-phosphogluconolactonase: pgl (K9M52_17415); 6-phosphogluconolactonase: K9M52_12165.
  6-Phospho-D-gluconate <=> D-Ribulose 5-phosphate. 6-Phospho-D-gluconate + NADP+ <=> D-Ribulose 5-phosphate + CO2 + NADPH + H+ (R01528, EC 1.1.1.44). Catalysed by 6-phosphogluconate dehydrogenase: gndA (K9M52_17405).
  6-Phospho-D-gluconate <=> D-Ribulose 5-phosphate. 6-Phospho-D-gluconate + NAD+ <=> D-Ribulose 5-phosphate + CO2 + NADH + H+ (R10221, EC 1.1.1.343). Catalysed by 6-phosphogluconate dehydrogenase: gndA.
  beta-D-Glucose 6-phosphate <=> D-Glucono-1,5-lactone 6-phosphate. beta-D-Glucose 6-phosphate + NAD+ <=> D-Glucono-1,5-lactone 6-phosphate + NADH + H+ (R10907, EC 1.1.1.363). Catalysed by glucose-6-phosphate 1-dehydrogenase: zwf.
  alpha-D-Glucose 6-phosphate <=> beta-D-Fructose 6-phosphate (R02740, EC 5.3.1.9). Catalysed by glucose-6-phosphate isomerase: pgi.
  alpha-D-Glucose 6-phosphate <=> D-Fructose 6-phosphate (R13199, EC 5.3.1.9). Catalysed by glucose-6-phosphate isomerase: pgi.
  D-Glucose 1-phosphate <=> D-Glucose 6-phosphate (R08639, EC 5.4.2.2). Catalysed by phosphoglucomutase: K9M52_14105.
  D-Glucose 6-phosphate <=> D-Glucose. ATP + D-Glucose <=> ADP + D-Glucose 6-phosphate (R00299, EC 2.7.1.2). Catalysed by glucokinase: K9M52_09165, K9M52_14140, K9M52_18300.
  D-Glucono-1,5-lactone <=> D-Gluconic acid. D-Glucono-1,5-lactone + H2O <=> D-Gluconic acid (R01519, EC 3.1.1.17). Catalysed by gluconolactonase: K9M52_09230.
  D-Gluconic acid <=> 6-Phospho-D-gluconate. ATP + D-Gluconic acid <=> ADP + 6-Phospho-D-gluconate (R01737, EC 2.7.1.12). Catalysed by gluconokinase: K9M52_04520.
  D-Glucose 6-phosphate <=> D-Fructose 6-phosphate (R00771, EC 5.3.1.9). Catalysed by glucose-6-phosphate isomerase: pgi.
  D-Glucose 6-phosphate <=> 1D-myo-Inositol 3-phosphate (R07324, EC 5.5.1.4). Catalysed by myo-inositol-1-phosphate synthase: K9M52_16460.
  Starch <=> D-Glucose 1-phosphate. Starch + Orthophosphate <=> Amylose + D-Glucose 1-phosphate (R02111, EC 2.4.1.1). Catalysed by glycogen phosphorylase: glgP (K9M52_03710); 4-alpha-glucanotransferase: K9M52_17015.
  L-Homoserine <=> O-Succinyl-L-homoserine. Succinyl-CoA + L-Homoserine <=> CoA + O-Succinyl-L-homoserine (R01777, EC 2.3.1.46). Catalysed by homoserine O-acetyltransferase/O-succinyltransferase: metX (K9M52_06605).
  Succinate <=> Succinyl-CoA. ATP + Succinate + CoA <=> ADP + Orthophosphate + Succinyl-CoA (R00405, EC 6.2.1.5). Catalysed by succinyl-CoA synthetase alpha subunit: sucD (K9M52_02630); succinyl-CoA synthetase beta subunit: sucC (K9M52_14015).
  Succinate <=> Fumarate. Quinone + Succinate <=> Hydroquinone + Fumarate (R02164, EC 1.3.5.1). Catalysed by succinate dehydrogenase flavoprotein subunit: K9M52_17425; succinate dehydrogenase iron-sulfur subunit: K9M52_17430; succinate dehydrogenase cytochrome b subunit: K9M52_17420.
  L-Threonine <=> 2-Oxobutanoate. L-Threonine <=> 2-Oxobutanoate + Ammonia (R00996, EC 4.3.1.19). Catalysed by threonine dehydratase: ilvA.
  Penicillin <=> Penicilloic acid. Penicillin + H2O <=> Penicilloic acid (R06363, EC 3.5.2.6). Catalysed by beta-lactamase class A: bla (K9M52_01425).
  Fe-coproporphyrin III <=> Coproporphyrin III. Fe-coproporphyrin III + 2 H+ <=> Coproporphyrin III + Fe2+ (R11329, EC 4.99.1.9). Catalysed by protoporphyrin/coproporphyrin ferrochelatase: hemH.
  Aminofructose 6-phosphate <=> Iminoerythrose 4-phosphate. Aminofructose 6-phosphate + D-Ribose 5-phosphate <=> Iminoerythrose 4-phosphate + Sedoheptulose 7-phosphate (R06590, EC 2.2.1.1). Catalysed by transketolase: tkt, K9M52_10335, K9M52_11045, K9M52_11050, K9M52_13535.
  AMP <=> ADP. ATP + AMP <=> 2 ADP (R00127, EC 2.7.4.3). Catalysed by adenylate kinase: K9M52_07295.
  IMP <=> 1-(5'-Phosphoribosyl)-5-formamido-4-imidazolecarboxamide. IMP + H2O <=> 1-(5'-Phosphoribosyl)-5-formamido-4-imidazolecarboxamide (R01127, EC 3.5.4.10). Catalysed by phosphoribosylaminoimidazolecarboxamide formyltransferase / IMP cyclohydrolase: purH (K9M52_01010).
  IMP <=> Xanthosine 5'-phosphate. IMP + NAD+ + H2O <=> Xanthosine 5'-phosphate + NADH + H+ (R01130, EC 1.1.1.205). Catalysed by IMP dehydrogenase: guaB (K9M52_02150).
  Xanthosine 5'-phosphate <=> Xanthine. Xanthosine 5'-phosphate + Diphosphate <=> Xanthine + 5-Phospho-alpha-D-ribose 1-diphosphate (R02142, EC 2.4.2.8). Catalysed by hypoxanthine phosphoribosyltransferase: hpt (K9M52_16415).
  Xanthosine 5'-phosphate <=> Xanthosine. Xanthosine 5'-phosphate + H2O <=> Xanthosine + Orthophosphate (R02719, EC 3.1.3.5). Catalysed by 5'/3'-nucleotidase: surE (K9M52_12565).
  Xanthosine <=> Xanthine. Xanthosine + Orthophosphate <=> Xanthine + alpha-D-Ribose 1-phosphate (R02297, EC 2.4.2.1). Catalysed by purine-nucleoside phosphorylase: K9M52_16640.
  L-Asparagine <=> L-Aspartate. L-Asparagine + H2O <=> L-Aspartate + Ammonia (R00485, EC 3.5.1.1). Catalysed by L-asparaginase: K9M52_17545.
  Sulfate <=> Adenylyl sulfate. ATP + Sulfate <=> Diphosphate + Adenylyl sulfate (R00529, EC 2.7.7.4). Catalysed by sulfate adenylyltransferase subunit 1: K9M52_12360; sulfate adenylyltransferase subunit 2: cysD (K9M52_12355).
  N-Acetylornithine <=> L-Ornithine. N-Acetylornithine + H2O <=> Acetate + L-Ornithine (R00669, EC 3.5.1.16). Catalysed by acetylornithine deacetylase: K9M52_04545.
  Ethanol <=> Acetaldehyde. Ethanol + NADP+ <=> Acetaldehyde + NADPH + H+ (R00746, EC 1.1.1.2). Catalysed by alcohol dehydrogenase (NADP+): K9M52_14525, K9M52_16810.
  5-Phosphoribosylamine <=> 5-Phospho-alpha-D-ribose 1-diphosphate. 5-Phosphoribosylamine + Diphosphate + L-Glutamate <=> L-Glutamine + 5-Phospho-alpha-D-ribose 1-diphosphate + H2O (R01072, EC 2.4.2.14). Catalysed by amidophosphoribosyltransferase: K9M52_09645.
  L-Leucine <=> 4-Methyl-2-oxopentanoate. L-Leucine + 2-Oxoglutarate <=> 4-Methyl-2-oxopentanoate + L-Glutamate (R01090, EC 2.6.1.42). Catalysed by branched-chain amino acid aminotransferase: K9M52_15035.
  alpha-D-Glucose <=> beta-D-Glucose (R01602, EC 5.1.3.3). Catalysed by aldose 1-epimerase: K9M52_06315, K9M52_07730, K9M52_09215, K9M52_09700.
  beta-D-Glucose <=> beta-D-Glucose 6-phosphate. ATP + beta-D-Glucose <=> ADP + beta-D-Glucose 6-phosphate (R01600, EC 2.7.1.2). Catalysed by glucokinase: K9M52_09165, K9M52_14140, K9M52_18300.
  alpha-D-Glucose <=> alpha-D-Glucose 6-phosphate. ATP + alpha-D-Glucose <=> ADP + alpha-D-Glucose 6-phosphate (R01786, EC 2.7.1.2). Catalysed by glucokinase: K9M52_09165, K9M52_14140, K9M52_18300.
  (S)-3-Hydroxybutanoyl-CoA <=> Acetoacetyl-CoA. (S)-3-Hydroxybutanoyl-CoA + NAD+ <=> Acetoacetyl-CoA + NADH + H+ (R01975, EC 1.1.1.35). Catalysed by 3-hydroxyacyl-CoA dehydrogenase / enoyl-CoA hydratase / 3-hydroxybutyryl-CoA epimerase: K9M52_06435.
  N-Acetylornithine <=> N-Acetyl-L-glutamate 5-semialdehyde. N-Acetylornithine + 2-Oxoglutarate <=> N-Acetyl-L-glutamate 5-semialdehyde + L-Glutamate (R02283, EC 2.6.1.11). Catalysed by acetylornithine/N-succinyldiaminopimelate aminotransferase: K9M52_04560.
  Bilirubin beta-diglucuronide <=> D-Urobilinogen. Bilirubin beta-diglucuronide + 2 H2O + 3 Reduced acceptor <=> D-Urobilinogen + 2 D-Glucuronate + 3 Acceptor (R04979, EC 3.2.1.31). Catalysed by beta-glucuronidase: K9M52_17670.
  Prunasin <=> Mandelonitrile. Prunasin + H2O <=> Mandelonitrile + D-Glucose (R02558, EC 3.2.1.21). Catalysed by beta-glucosidase: K9M52_00590, K9M52_01930, K9M52_08220, K9M52_08595, K9M52_08675, K9M52_16910, bglX.
  Prunasin <=> Amygdalin. Prunasin + D-Glucose <=> Amygdalin + H2O (R02985, EC 3.2.1.21). Catalysed by beta-glucosidase: K9M52_00590, K9M52_01930, K9M52_08220, K9M52_08595, K9M52_08675, K9M52_16910, bglX.
  (S)-3-Hydroxybutanoyl-CoA <=> Crotonoyl-CoA. (S)-3-Hydroxybutanoyl-CoA <=> Crotonoyl-CoA + H2O (R03026, EC 4.2.1.150, 4.2.1.17). Catalysed by short-chain-enoyl-CoA hydratase: K9M52_06455; 3-hydroxyacyl-CoA dehydrogenase / enoyl-CoA hydratase / 3-hydroxybutyryl-CoA epimerase: K9M52_06435.
  5-Phosphoribosylamine <=> 5'-Phosphoribosylglycinamide. ATP + 5-Phosphoribosylamine + Glycine <=> ADP + Orthophosphate + 5'-Phosphoribosylglycinamide (R04144, EC 6.3.4.13). Catalysed by phosphoribosylamine---glycine ligase: purD (K9M52_09295).
  5'-Phosphoribosylglycinamide <=> 5'-Phosphoribosyl-N-formylglycinamide. 10-Formyltetrahydrofolate + 5'-Phosphoribosylglycinamide <=> Tetrahydrofolate + 5'-Phosphoribosyl-N-formylglycinamide (R04325, EC 2.1.2.2). Catalysed by phosphoribosylglycinamide formyltransferase 1: K9M52_10385.
  5'-Phosphoribosyl-N-formylglycinamide <=> 2-(Formamido)-N1-(5'-phosphoribosyl)acetamidine. ATP + 5'-Phosphoribosyl-N-formylglycinamide + L-Glutamine + H2O <=> ADP + Orthophosphate + 2-(Formamido)-N1-(5'-phosphoribosyl)acetamidine + L-Glutamate (R04463, EC 6.3.5.3). Catalysed by phosphoribosylformylglycinamidine synthase subunit PurS: purS (K9M52_07170); phosphoribosylformylglycinamidine synthase subunit PurQ / glutaminase: purQ; phosphoribosylformylglycinamidine synthase subunit PurL: purL (K9M52_07555).
  2-(Formamido)-N1-(5'-phosphoribosyl)acetamidine <=> Aminoimidazole ribotide. ATP + 2-(Formamido)-N1-(5'-phosphoribosyl)acetamidine <=> ADP + Orthophosphate + Aminoimidazole ribotide (R04208, EC 6.3.3.1). Catalysed by phosphoribosylformylglycinamidine cyclo-ligase: K9M52_13575.
  Aminoimidazole ribotide <=> 5-Carboxyamino-1-(5-phospho-D-ribosyl)imidazole. ATP + Aminoimidazole ribotide + HCO3- <=> ADP + Orthophosphate + 5-Carboxyamino-1-(5-phospho-D-ribosyl)imidazole (R07404, EC 6.3.4.18). Catalysed by 5-(carboxyamino)imidazole ribonucleotide synthase: K9M52_07510.
  5-Carboxyamino-1-(5-phospho-D-ribosyl)imidazole <=> 1-(5-Phospho-D-ribosyl)-5-amino-4-imidazolecarboxylate (R07405, EC 5.4.99.18). Catalysed by 5-(carboxyamino)imidazole ribonucleotide mutase: purE (K9M52_14195).
  1-(5-Phospho-D-ribosyl)-5-amino-4-imidazolecarboxylate <=> 1-(5'-Phosphoribosyl)-5-amino-4-(N-succinocarboxamide)-imidazole. ATP + 1-(5-Phospho-D-ribosyl)-5-amino-4-imidazolecarboxylate + L-Aspartate <=> ADP + Orthophosphate + 1-(5'-Phosphoribosyl)-5-amino-4-(N-succinocarboxamide)-imidazole (R04591, EC 6.3.2.6). Catalysed by phosphoribosylaminoimidazole-succinocarboxamide synthase: K9M52_11185.
  1-(5'-Phosphoribosyl)-5-amino-4-(N-succinocarboxamide)-imidazole <=> 1-(5'-Phosphoribosyl)-5-amino-4-imidazolecarboxamide. 1-(5'-Phosphoribosyl)-5-amino-4-(N-succinocarboxamide)-imidazole <=> Fumarate + 1-(5'-Phosphoribosyl)-5-amino-4-imidazolecarboxamide (R04559, EC 4.3.2.2). Catalysed by adenylosuccinate lyase: purB (K9M52_02755).
  1-(5'-Phosphoribosyl)-5-amino-4-imidazolecarboxamide <=> 1-(5'-Phosphoribosyl)-5-formamido-4-imidazolecarboxamide. 10-Formyltetrahydrofolate + 1-(5'-Phosphoribosyl)-5-amino-4-imidazolecarboxamide <=> Tetrahydrofolate + 1-(5'-Phosphoribosyl)-5-formamido-4-imidazolecarboxamide (R04560, EC 2.1.2.3). Catalysed by phosphoribosylaminoimidazolecarboxamide formyltransferase / IMP cyclohydrolase: purH.
  (2S,3S)-3-Hydroxy-2-methylbutanoyl-CoA <=> 2-Methylacetoacetyl-CoA. (2S,3S)-3-Hydroxy-2-methylbutanoyl-CoA + NAD+ <=> 2-Methylacetoacetyl-CoA + NADH + H+ (R04203, EC 1.1.1.35). Catalysed by 3-hydroxyacyl-CoA dehydrogenase / enoyl-CoA hydratase / 3-hydroxybutyryl-CoA epimerase: K9M52_06435.
  (2S,3S)-3-Hydroxy-2-methylbutanoyl-CoA <=> 2-Methylbut-2-enoyl-CoA. (2S,3S)-3-Hydroxy-2-methylbutanoyl-CoA <=> 2-Methylbut-2-enoyl-CoA + H2O (R04204, EC 4.2.1.17). Catalysed by 3-hydroxyacyl-CoA dehydrogenase / enoyl-CoA hydratase / 3-hydroxybutyryl-CoA epimerase: K9M52_06435.
  2-Octaprenyl-6-methoxy-1,4-benzoquinone <=> 2-Octaprenyl-3-methyl-6-methoxy-1,4-benzoquinone. 2-Octaprenyl-6-methoxy-1,4-benzoquinone + S-Adenosyl-L-methionine <=> 2-Octaprenyl-3-methyl-6-methoxy-1,4-benzoquinone + S-Adenosyl-L-homocysteine (R04990). Catalysed by demethylmenaquinone methyltransferase / 2-methoxy-6-polyprenyl-1,4-benzoquinol methylase: ubiE.
  D-Fructose <=> D-Fructose 6-phosphate. ATP + D-Fructose <=> ADP + D-Fructose 6-phosphate (R00760, EC 2.7.1.4). Catalysed by fructokinase: K9M52_08150, K9M52_16245.
  Sucrose <=> D-Fructose. Sucrose + H2O <=> D-Fructose + D-Glucose (R00801, EC 3.2.1.20). Catalysed by alpha-glucosidase: K9M52_00520, K9M52_01870, K9M52_03085, K9M52_03125, K9M52_07370, K9M52_07725, K9M52_08515, K9M52_18005.
  UDP-glucose <=> alpha,alpha'-Trehalose 6-phosphate. UDP-glucose + alpha-D-Glucose 6-phosphate <=> UDP + alpha,alpha'-Trehalose 6-phosphate (R02737, EC 2.4.1.15). Catalysed by trehalose 6-phosphate synthase/phosphatase: K9M52_02470.
  alpha,alpha'-Trehalose 6-phosphate <=> alpha,alpha-Trehalose. alpha,alpha'-Trehalose 6-phosphate + H2O <=> alpha,alpha-Trehalose + Orthophosphate (R02778, EC 3.1.3.12). Catalysed by trehalose 6-phosphate synthase/phosphatase: K9M52_02470.
  Enzyme N6-(dihydrolipoyl)lysine + NAD+ <=> Enzyme N6-(lipoyl)lysine + NADH + H+ (R07618, EC 1.8.1.4). Catalysed by dihydrolipoyl dehydrogenase: lpdA.

## Other genes on the map
  plsX (K9M52_05590): phosphate acyltransferase PlsX [K03621; EC 2.3.1.274]

## Modules complete in this genome
  Lysine biosynthesis, DAP aminotransferase pathway, aspartate => lysine (M00527)
  Valine/isoleucine biosynthesis, pyruvate => valine / 2-oxobutanoate => isoleucine (M00019)
  Tryptophan biosynthesis, chorismate => tryptophan (M00023)
  Histidine biosynthesis, PRPP => histidine (M00026)
  Threonine biosynthesis, aspartate => homoserine => threonine (M00018)
  Heme biosynthesis, plants and bacteria, glutamate => heme (M00121)
  Leucine biosynthesis, 2-oxoisovalerate => 2-oxoisocaproate (M00432)
  dTDP-L-Rha biosynthesis, Glc-1P => dTDP-L-Rha (M00793)

## Related pathways
  Glycolysis / Gluconeogenesis; Citrate cycle (TCA cycle); Pentose phosphate pathway; Ascorbate and aldarate metabolism; Ubiquinone and other terpenoid-quinone biosynthesis; Arginine biosynthesis; Purine metabolism; Alanine, aspartate and glutamate metabolism; Glycine, serine and threonine metabolism; Monobactam biosynthesis; Cysteine and methionine metabolism; Valine, leucine and isoleucine degradation; Valine, leucine and isoleucine biosynthesis; Lysine biosynthesis; Histidine metabolism; Tryptophan metabolism; Phenylalanine, tyrosine and tryptophan biosynthesis; Novobiocin biosynthesis; Cyanoamino acid metabolism; Starch and sucrose metabolism; Streptomycin biosynthesis; Polyketide sugar unit biosynthesis; Acarbose and validamycin biosynthesis; Glycerophospholipid metabolism; Glyoxylate and dicarboxylate metabolism; Butanoate metabolism; Riboflavin metabolism; Pantothenate and CoA biosynthesis; Porphyrin metabolism; Terpenoid backbone biosynthesis; Biosynthesis of various plant secondary metabolites
